Model Exported from COBRA Toolbox (SysBioChalmers/workshops): Reactions with no subsystem (part 6 of 12)
Organism: Saccharomyces cerevisiae S288C
2249 reactions and 700 genes.

1114. PC (1-18:1, 2-16:1) diacylglycerol (1-18:1, 2-18:1) acyltransferase, ER membrane
   diglyceride (1-18:1, 2-18:1) + phosphatidylcholine (1-18:1, 2-16:1) ⇌ triglyceride (1-18:1, 2-18:1, 3-16:1) + 1-acylglycerophosphocholine (18:1)  (endoplasmic reticulum membrane)
   Genes: LRO1

1115. isa triglyceride for TAG (1-18:1, 2-18:1, 3-16:1)
   triglyceride (1-18:1, 2-18:1, 3-16:1) → 0.679012 triglyceride  (endoplasmic reticulum membrane)

1116. PC (1-18:1, 2-18:1) diacylglycerol (1-18:1, 2-18:1) acyltransferase, ER membrane
   diglyceride (1-18:1, 2-18:1) + phosphatidylcholine (1-18:1, 2-18:1) ⇌ triglyceride (1-18:1, 2-18:1, 3-18:1) + 1-acylglycerophosphocholine (18:1)  (endoplasmic reticulum membrane)
   Genes: LRO1

1117. PE (1-16:0, 2-18:1) diacylglycerol (1-18:1, 2-18:1) acyltransferase, ER membrane
   diglyceride (1-18:1, 2-18:1) + phosphatidylethanolamine (1-16:0, 2-18:1) ⇌ triglyceride (1-18:1, 2-18:1, 3-18:1) + 1-acylglycerophosphoethanolamine (16:0)  (endoplasmic reticulum membrane)
   Genes: LRO1

1118. PE (1-16:1, 2-18:1) diacylglycerol (1-18:1, 2-18:1) acyltransferase, ER membrane
   diglyceride (1-18:1, 2-18:1) + phosphatidylethanolamine (1-16:1, 2-18:1) ⇌ triglyceride (1-18:1, 2-18:1, 3-18:1) + 1-acylglycerophosphoethanolamine (16:1)  (endoplasmic reticulum membrane)
   Genes: LRO1

1119. PE (1-18:0, 2-18:1) diacylglycerol (1-18:1, 2-18:1) acyltransferase, ER membrane
   diglyceride (1-18:1, 2-18:1) + phosphatidylethanolamine (1-18:0, 2-18:1) ⇌ triglyceride (1-18:1, 2-18:1, 3-18:1) + 1-acylglycerophosphoethanolamine (18:0)  (endoplasmic reticulum membrane)
   Genes: LRO1

1120. PE (1-18:1, 2-18:1) diacylglycerol (1-18:1, 2-18:1) acyltransferase, ER membrane
   diglyceride (1-18:1, 2-18:1) + phosphatidylethanolamine (1-18:1, 2-18:1) ⇌ triglyceride (1-18:1, 2-18:1, 3-18:1) + 1-acylglycerophosphoethanolamine (18:1)  (endoplasmic reticulum membrane)
   Genes: LRO1

1121. PC (1-16:0, 2-18:1) diacylglycerol (1-18:1, 2-18:1) acyltransferase, ER membrane
   diglyceride (1-18:1, 2-18:1) + phosphatidylcholine (1-16:0, 2-18:1) ⇌ triglyceride (1-18:1, 2-18:1, 3-18:1) + 1-acylglycerophosphocholine (16:0)  (endoplasmic reticulum membrane)
   Genes: LRO1

1122. PC (1-16:1, 2-18:1) diacylglycerol (1-18:1, 2-18:1) acyltransferase, ER membrane
   diglyceride (1-18:1, 2-18:1) + phosphatidylcholine (1-16:1, 2-18:1) ⇌ triglyceride (1-18:1, 2-18:1, 3-18:1) + 1-acylglycerophosphocholine (16:1)  (endoplasmic reticulum membrane)
   Genes: LRO1

1123. PC (1-18:0, 2-18:1) diacylglycerol (1-18:1, 2-18:1) acyltransferase, ER membrane
   diglyceride (1-18:1, 2-18:1) + phosphatidylcholine (1-18:0, 2-18:1) ⇌ triglyceride (1-18:1, 2-18:1, 3-18:1) + 1-acylglycerophosphocholine (18:0)  (endoplasmic reticulum membrane)
   Genes: LRO1

1124. isa triglyceride for TAG (1-18:1, 2-18:1, 3-18:1)
   triglyceride (1-18:1, 2-18:1, 3-18:1) → 0.703704 triglyceride  (endoplasmic reticulum membrane)

1125. LPC phospholipase B (18:0), ER membrane
   H2O + 1-acylglycerophosphocholine (18:0) → H+ + stearate + sn-glycero-3-phosphocholine  (endoplasmic reticulum membrane)
   Genes: NTE1

1126. fatty-acid--CoA ligase (octadecanoate), ER membrane
   CoA + ATP + stearate ⇌ stearoyl-CoA + AMP + diphosphate  (endoplasmic reticulum membrane)
   Genes: FAA4 or FAA1

1127. glycerol-3-phosphate acyltransferase (18:0), ER membrane
   stearoyl-CoA + glycerol 3-phosphate → CoA + 1-acyl-sn-glycerol 3-phosphate (18:0)  (endoplasmic reticulum membrane)
   Genes: GPT2

1128. 1-acyl-sn-glycerol-3-phosphate acyltransferase (1-18:0, 2-16:1), ER membrane
   palmitoleoyl-CoA + 1-acyl-sn-glycerol 3-phosphate (18:0) → CoA + phosphatidate (1-18:0, 2-16:1)  (endoplasmic reticulum membrane)
   Genes: ALE1

1129. PA phosphatase (1-18:0, 2-16:1), ER membrane
   H2O + phosphatidate (1-18:0, 2-16:1) → phosphate + diglyceride (1-18:0, 2-16:1)  (endoplasmic reticulum membrane)
   Genes: PAH1

1130. diacylglycerol acyltransferase (1-18:0, 2-16:1, 3-16:0), ER membrane
   palmitoyl-CoA + diglyceride (1-18:0, 2-16:1) → CoA + triglyceride (1-18:0, 2-16:1, 3-16:0)  (endoplasmic reticulum membrane)
   Genes: ARE1 or ARE2 or DGA1

1131. isa triglyceride for TAG (1-18:0, 2-16:1, 3-16:0)
   triglyceride (1-18:0, 2-16:1, 3-16:0) → 0.654321 triglyceride  (endoplasmic reticulum membrane)

1132. diacylglycerol acyltransferase (1-18:0, 2-16:1, 3-16:1), ER membrane
   palmitoleoyl-CoA + diglyceride (1-18:0, 2-16:1) → CoA + triglyceride (1-18:0, 2-16:1, 3-16:1)  (endoplasmic reticulum membrane)
   Genes: ARE1 or ARE2 or DGA1

1133. diacylglycerol acyltransferase (1-18:0, 2-16:1, 3-18:0), ER membrane
   stearoyl-CoA + diglyceride (1-18:0, 2-16:1) → CoA + triglyceride (1-18:0, 2-16:1, 3-18:0)  (endoplasmic reticulum membrane)
   Genes: ARE1 or ARE2 or DGA1

1134. isa triglyceride for TAG (1-18:0, 2-16:1, 3-18:0)
   triglyceride (1-18:0, 2-16:1, 3-18:0) → 0.679012 triglyceride  (endoplasmic reticulum membrane)

1135. diacylglycerol acyltransferase (1-18:0, 2-16:1, 3-18:1), ER membrane
   oleoyl-CoA + diglyceride (1-18:0, 2-16:1) → CoA + triglyceride (1-18:0, 2-16:1, 3-18:1)  (endoplasmic reticulum membrane)
   Genes: ARE1 or ARE2 or DGA1

1136. DAG kinase (1-18:0, 2-16:1), ER membrane
   diglyceride (1-18:0, 2-16:1) + CTP → H+ + phosphatidate (1-18:0, 2-16:1) + CDP  (endoplasmic reticulum membrane)
   Genes: DGK1

1137. CDP-diacylglycerol synthase (1-18:0, 2-16:1), ER membrane
   H+ + phosphatidate (1-18:0, 2-16:1) + CTP ⇌ diphosphate + CDP-diacylglycerol (1-18:0, 2-16:1)  (endoplasmic reticulum membrane)
   Genes: CDS1

1138. PS synthase (1-18:0, 2-16:1), ER membrane
   CDP-diacylglycerol (1-18:0, 2-16:1) + L-serine → H+ + CMP + phosphatidyl-L-serine (1-18:0, 2-16:1)  (endoplasmic reticulum membrane)
   Genes: CHO1

1139. isa phosphatidyl-L-serine for PS (1-18:0, 2-16:1)
   phosphatidyl-L-serine (1-18:0, 2-16:1) → 0.689655 phosphatidyl-L-serine  (endoplasmic reticulum membrane)

1140. PI synthase (1-18:0, 2-16:1), ER membrane
   CDP-diacylglycerol (1-18:0, 2-16:1) + myo-inositol → H+ + CMP + 1-phosphatidyl-1D-myo-inositol (1-18:0, 2-16:1)  (endoplasmic reticulum membrane)
   Genes: PIS1

1141. lysoPI acyltransferase (1-18:0, 2-16:1), ER membrane
   stearoyl-CoA + sn-2-acyl-1-lysophosphatidylinositol (16:1) ⇌ CoA + 1-phosphatidyl-1D-myo-inositol (1-18:0, 2-16:1)  (endoplasmic reticulum membrane)
   Genes: CST26

1142. ethanolaminephosphotransferase (1-18:0, 2-16:1), ER membrane
   diglyceride (1-18:0, 2-16:1) + CDP-ethanolamine → H+ + CMP + phosphatidylethanolamine (1-18:0, 2-16:1)  (endoplasmic reticulum membrane)
   Genes: EPT1

1143. PE methyltransferase (1-18:0, 2-16:1), ER membrane
   S-adenosyl-L-methionine + phosphatidylethanolamine (1-18:0, 2-16:1) → H+ + S-adenosyl-L-homocysteine + phosphatidyl-N-methylethanolamine (1-18:0, 2-16:1)  (endoplasmic reticulum membrane)
   Genes: CHO2 or OPI3

1144. phosphatidyl-N-methylethanolamine methyltransferase (1-18:0, 2-16:1), ER membrane
   S-adenosyl-L-methionine + phosphatidyl-N-methylethanolamine (1-18:0, 2-16:1) → H+ + S-adenosyl-L-homocysteine + phosphatidyl-N,N-dimethylethanolamine (1-18:0, 2-16:1)  (endoplasmic reticulum membrane)
   Genes: OPI3

1145. phosphatidyl-N,N-dimethylethanolamine methyltransferase (1-18:0, 2-16:1), ER membrane
   S-adenosyl-L-methionine + phosphatidyl-N,N-dimethylethanolamine (1-18:0, 2-16:1) → H+ + S-adenosyl-L-homocysteine + phosphatidylcholine (1-18:0, 2-16:1)  (endoplasmic reticulum membrane)
   Genes: OPI3

1146. PC phospholipase B (1-18:0, 2-16:1), ER membrane
   H2O + phosphatidylcholine (1-18:0, 2-16:1) → H+ + palmitoleate + 1-acylglycerophosphocholine (18:0)  (endoplasmic reticulum membrane)
   Genes: NTE1

1147. fatty-acid--CoA ligase (hexadecenoate), ER membrane
   CoA + ATP + palmitoleate ⇌ palmitoleoyl-CoA + AMP + diphosphate  (endoplasmic reticulum membrane)
   Genes: FAA4 or FAA1

1148. acyl-CoA:sterol acyltransferase (palmitoleoyl-CoA:episterol), ER membrane
   palmitoleoyl-CoA + episterol ⇌ CoA + episteryl palmitoleate  (endoplasmic reticulum membrane)
   Genes: ARE1

1149. acyl-CoA:sterol acyltransferase (palmitoleoyl-CoA:ergosterol), ER membrane
   palmitoleoyl-CoA + ergosterol ⇌ CoA + ergosteryl palmitoleate  (endoplasmic reticulum membrane)
   Genes: ARE1 or ARE2

1150. isa ergosterol ester for ergosteryl palmitoleate
   ergosteryl palmitoleate → 0.956522 ergosterol ester  (endoplasmic reticulum membrane)

1151. acyl-CoA:sterol acyltransferase (palmitoleoyl-CoA:fecosterol), ER membrane
   palmitoleoyl-CoA + fecosterol ⇌ CoA + fecosteryl palmitoleate  (endoplasmic reticulum membrane)
   Genes: ARE1

1152. acyl-CoA:sterol acyltransferase (palmitoleoyl-CoA:lanosterol), ER membrane
   palmitoleoyl-CoA + lanosterol ⇌ CoA + lanosteryl palmitoleate  (endoplasmic reticulum membrane)
   Genes: ARE1

1153. acyl-CoA:sterol acyltransferase (palmitoleoyl-CoA:zymosterol), ER membrane
   palmitoleoyl-CoA + zymosterol ⇌ CoA + zymosteryl palmitoleate  (endoplasmic reticulum membrane)
   Genes: ARE1

1154. glycerol-3-phosphate acyltransferase (16:1), ER membrane
   palmitoleoyl-CoA + glycerol 3-phosphate → CoA + 1-acyl-sn-glycerol 3-phosphate (16:1)  (endoplasmic reticulum membrane)
   Genes: SCT1 or GPT2

1155. 1-acyl-sn-glycerol-3-phosphate acyltransferase (1-16:1, 2-16:1), ER membrane
   palmitoleoyl-CoA + 1-acyl-sn-glycerol 3-phosphate (16:1) → CoA + phosphatidate (1-16:1, 2-16:1)  (endoplasmic reticulum membrane)
   Genes: ALE1

1156. PA phosphatase (1-16:1, 2-16:1), ER membrane
   H2O + phosphatidate (1-16:1, 2-16:1) → phosphate + diglyceride (1-16:1, 2-16:1)  (endoplasmic reticulum membrane)
   Genes: PAH1

1157. diacylglycerol acyltransferase (1-16:1, 2-16:1, 3-16:0), ER membrane
   palmitoyl-CoA + diglyceride (1-16:1, 2-16:1) → CoA + triglyceride (1-16:1, 2-16:1, 3-16:0)  (endoplasmic reticulum membrane)
   Genes: ARE1 or ARE2 or DGA1

1158. isa triglyceride for TAG (1-16:1, 2-16:1, 3-16:0)
   triglyceride (1-16:1, 2-16:1, 3-16:0) → 0.62963 triglyceride  (endoplasmic reticulum membrane)

1159. diacylglycerol acyltransferase (1-16:1, 2-16:1, 3-16:1), ER membrane
   palmitoleoyl-CoA + diglyceride (1-16:1, 2-16:1) → CoA + triglyceride (1-16:1, 2-16:1, 3-16:1)  (endoplasmic reticulum membrane)
   Genes: ARE1 or ARE2 or DGA1

1160. diacylglycerol acyltransferase (1-16:1, 2-16:1, 3-18:0), ER membrane
   stearoyl-CoA + diglyceride (1-16:1, 2-16:1) → CoA + triglyceride (1-16:1, 2-16:1, 3-18:0)  (endoplasmic reticulum membrane)
   Genes: ARE1 or ARE2 or DGA1

1161. isa triglyceride for TAG (1-16:1, 2-16:1, 3-18:0)
   triglyceride (1-16:1, 2-16:1, 3-18:0) → 0.654321 triglyceride  (endoplasmic reticulum membrane)

1162. diacylglycerol acyltransferase (1-16:1, 2-16:1, 3-18:1), ER membrane
   oleoyl-CoA + diglyceride (1-16:1, 2-16:1) → CoA + triglyceride (1-16:1, 2-16:1, 3-18:1)  (endoplasmic reticulum membrane)
   Genes: ARE1 or ARE2 or DGA1

1163. DAG kinase (1-16:1, 2-16:1), ER membrane
   diglyceride (1-16:1, 2-16:1) + CTP → H+ + phosphatidate (1-16:1, 2-16:1) + CDP  (endoplasmic reticulum membrane)
   Genes: DGK1

1164. CDP-diacylglycerol synthase (1-16:1, 2-16:1), ER membrane
   H+ + phosphatidate (1-16:1, 2-16:1) + CTP ⇌ diphosphate + CDP-diacylglycerol (1-16:1, 2-16:1)  (endoplasmic reticulum membrane)
   Genes: CDS1

1165. PS synthase (1-16:1, 2-16:1), ER membrane
   CDP-diacylglycerol (1-16:1, 2-16:1) + L-serine → H+ + CMP + phosphatidyl-L-serine (1-16:1, 2-16:1)  (endoplasmic reticulum membrane)
   Genes: CHO1

1166. isa phosphatidyl-L-serine for PS (1-16:1, 2-16:1)
   phosphatidyl-L-serine (1-16:1, 2-16:1) → 0.655172 phosphatidyl-L-serine  (endoplasmic reticulum membrane)

1167. PI synthase (1-16:1, 2-16:1), ER membrane
   CDP-diacylglycerol (1-16:1, 2-16:1) + myo-inositol → H+ + CMP + 1-phosphatidyl-1D-myo-inositol (1-16:1, 2-16:1)  (endoplasmic reticulum membrane)
   Genes: PIS1

1168. ethanolaminephosphotransferase (1-16:1, 2-16:1), ER membrane
   diglyceride (1-16:1, 2-16:1) + CDP-ethanolamine → H+ + CMP + phosphatidylethanolamine (1-16:1, 2-16:1)  (endoplasmic reticulum membrane)
   Genes: EPT1

1169. PE methyltransferase (1-16:1, 2-16:1), ER membrane
   S-adenosyl-L-methionine + phosphatidylethanolamine (1-16:1, 2-16:1) → H+ + S-adenosyl-L-homocysteine + phosphatidyl-N-methylethanolamine (1-16:1, 2-16:1)  (endoplasmic reticulum membrane)
   Genes: CHO2 or OPI3

1170. phosphatidyl-N-methylethanolamine methyltransferase (1-16:1, 2-16:1), ER membrane
   S-adenosyl-L-methionine + phosphatidyl-N-methylethanolamine (1-16:1, 2-16:1) → H+ + S-adenosyl-L-homocysteine + phosphatidyl-N,N-dimethylethanolamine (1-16:1, 2-16:1)  (endoplasmic reticulum membrane)
   Genes: OPI3

1171. phosphatidyl-N,N-dimethylethanolamine methyltransferase (1-16:1, 2-16:1), ER membrane
   S-adenosyl-L-methionine + phosphatidyl-N,N-dimethylethanolamine (1-16:1, 2-16:1) → H+ + S-adenosyl-L-homocysteine + phosphatidylcholine (1-16:1, 2-16:1)  (endoplasmic reticulum membrane)
   Genes: OPI3

1172. PC phospholipase B (1-16:1, 2-16:1), ER membrane
   H2O + phosphatidylcholine (1-16:1, 2-16:1) → H+ + palmitoleate + 1-acylglycerophosphocholine (16:1)  (endoplasmic reticulum membrane)
   Genes: NTE1

1173. LPC phospholipase B (16:1), ER membrane
   H2O + 1-acylglycerophosphocholine (16:1) → H+ + palmitoleate + sn-glycero-3-phosphocholine  (endoplasmic reticulum membrane)
   Genes: NTE1

1174. isa phosphatidylcholine for PC (1-16:1, 2-16:1)
   phosphatidylcholine (1-16:1, 2-16:1) → 0.666667 phosphatidylcholine  (endoplasmic reticulum membrane)

1175. isa phosphatidylethanolamine for PE (1-16:1, 2-16:1)
   phosphatidylethanolamine (1-16:1, 2-16:1) → 0.649123 phosphatidylethanolamine  (endoplasmic reticulum membrane)

1176. cholinephosphotransferase (1-16:1, 2-16:1), ER membrane
   diglyceride (1-16:1, 2-16:1) + CDP-choline → H+ + CMP + phosphatidylcholine (1-16:1, 2-16:1)  (endoplasmic reticulum membrane)
   Genes: EPT1 or CPT1

1177. 1-acyl-sn-glycerol-3-phosphate acyltransferase (1-16:1, 2-18:1), ER membrane
   oleoyl-CoA + 1-acyl-sn-glycerol 3-phosphate (16:1) → CoA + phosphatidate (1-16:1, 2-18:1)  (endoplasmic reticulum membrane)
   Genes: SLC1 or ALE1

1178. PA phosphatase (1-16:1, 2-18:1), ER membrane
   H2O + phosphatidate (1-16:1, 2-18:1) → phosphate + diglyceride (1-16:1, 2-18:1)  (endoplasmic reticulum membrane)
   Genes: PAH1

1179. diacylglycerol acyltransferase (1-16:1, 2-18:1, 3-16:0), ER membrane
   palmitoyl-CoA + diglyceride (1-16:1, 2-18:1) → CoA + triglyceride (1-16:1, 2-18:1, 3-16:0)  (endoplasmic reticulum membrane)
   Genes: ARE1 or ARE2 or DGA1

1180. isa triglyceride for TAG (1-16:1, 2-18:1, 3-16:0)
   triglyceride (1-16:1, 2-18:1, 3-16:0) → 0.654321 triglyceride  (endoplasmic reticulum membrane)

1181. diacylglycerol acyltransferase (1-16:1, 2-18:1, 3-16:1), ER membrane
   palmitoleoyl-CoA + diglyceride (1-16:1, 2-18:1) → CoA + triglyceride (1-16:1, 2-18:1, 3-16:1)  (endoplasmic reticulum membrane)
   Genes: ARE1 or ARE2 or DGA1

1182. diacylglycerol acyltransferase (1-16:1, 2-18:1, 3-18:0), ER membrane
   stearoyl-CoA + diglyceride (1-16:1, 2-18:1) → CoA + triglyceride (1-16:1, 2-18:1, 3-18:0)  (endoplasmic reticulum membrane)
   Genes: ARE1 or ARE2 or DGA1

1183. isa triglyceride for TAG (1-16:1, 2-18:1, 3-18:0)
   triglyceride (1-16:1, 2-18:1, 3-18:0) → 0.679012 triglyceride  (endoplasmic reticulum membrane)

1184. diacylglycerol acyltransferase (1-16:1, 2-18:1, 3-18:1), ER membrane
   oleoyl-CoA + diglyceride (1-16:1, 2-18:1) → CoA + triglyceride (1-16:1, 2-18:1, 3-18:1)  (endoplasmic reticulum membrane)
   Genes: ARE1 or ARE2 or DGA1

1185. DAG kinase (1-16:1, 2-18:1), ER membrane
   diglyceride (1-16:1, 2-18:1) + CTP → H+ + phosphatidate (1-16:1, 2-18:1) + CDP  (endoplasmic reticulum membrane)
   Genes: DGK1

1186. CDP-diacylglycerol synthase (1-16:1, 2-18:1), ER membrane
   H+ + phosphatidate (1-16:1, 2-18:1) + CTP ⇌ diphosphate + CDP-diacylglycerol (1-16:1, 2-18:1)  (endoplasmic reticulum membrane)
   Genes: CDS1

1187. PS synthase (1-16:1, 2-18:1), ER membrane
   CDP-diacylglycerol (1-16:1, 2-18:1) + L-serine → H+ + CMP + phosphatidyl-L-serine (1-16:1, 2-18:1)  (endoplasmic reticulum membrane)
   Genes: CHO1

1188. isa phosphatidyl-L-serine for PS (1-16:1, 2-18:1)
   phosphatidyl-L-serine (1-16:1, 2-18:1) → 0.689655 phosphatidyl-L-serine  (endoplasmic reticulum membrane)

1189. PI synthase (1-16:1, 2-18:1), ER membrane
   CDP-diacylglycerol (1-16:1, 2-18:1) + myo-inositol → H+ + CMP + 1-phosphatidyl-1D-myo-inositol (1-16:1, 2-18:1)  (endoplasmic reticulum membrane)
   Genes: PIS1

1190. ethanolaminephosphotransferase (1-16:1, 2-18:1), ER membrane
   diglyceride (1-16:1, 2-18:1) + CDP-ethanolamine → H+ + CMP + phosphatidylethanolamine (1-16:1, 2-18:1)  (endoplasmic reticulum membrane)
   Genes: EPT1

1191. PE methyltransferase (1-16:1, 2-18:1), ER membrane
   S-adenosyl-L-methionine + phosphatidylethanolamine (1-16:1, 2-18:1) → H+ + S-adenosyl-L-homocysteine + phosphatidyl-N-methylethanolamine (1-16:1, 2-18:1)  (endoplasmic reticulum membrane)
   Genes: CHO2 or OPI3

1192. phosphatidyl-N-methylethanolamine methyltransferase (1-16:1, 2-18:1), ER membrane
   S-adenosyl-L-methionine + phosphatidyl-N-methylethanolamine (1-16:1, 2-18:1) → H+ + S-adenosyl-L-homocysteine + phosphatidyl-N,N-dimethylethanolamine (1-16:1, 2-18:1)  (endoplasmic reticulum membrane)
   Genes: OPI3

1193. phosphatidyl-N,N-dimethylethanolamine methyltransferase (1-16:1, 2-18:1), ER membrane
   S-adenosyl-L-methionine + phosphatidyl-N,N-dimethylethanolamine (1-16:1, 2-18:1) → H+ + S-adenosyl-L-homocysteine + phosphatidylcholine (1-16:1, 2-18:1)  (endoplasmic reticulum membrane)
   Genes: OPI3

1194. PC phospholipase B (1-16:1, 2-18:1), ER membrane
   H2O + phosphatidylcholine (1-16:1, 2-18:1) → H+ + oleate + 1-acylglycerophosphocholine (16:1)  (endoplasmic reticulum membrane)
   Genes: NTE1

1195. isa phosphatidylcholine for PC (1-16:1, 2-18:1)
   phosphatidylcholine (1-16:1, 2-18:1) → 0.7 phosphatidylcholine  (endoplasmic reticulum membrane)

1196. isa phosphatidylethanolamine for PE (1-16:1, 2-18:1)
   phosphatidylethanolamine (1-16:1, 2-18:1) → 0.684211 phosphatidylethanolamine  (endoplasmic reticulum membrane)

1197. cholinephosphotransferase (1-16:1, 2-18:1), ER membrane
   diglyceride (1-16:1, 2-18:1) + CDP-choline → H+ + CMP + phosphatidylcholine (1-16:1, 2-18:1)  (endoplasmic reticulum membrane)
   Genes: EPT1 or CPT1

1198. dihydroxyacetone phosphate acyltransferase (16:1), ER membrane
   palmitoleoyl-CoA + dihydroxyacetone phosphate → CoA + acylglycerone phosphate (16:1)  (endoplasmic reticulum membrane)
   Genes: SCT1 or GPT2

1199. acyl dhap reductase (16:1), ER membrane
   H+ + NADPH + acylglycerone phosphate (16:1) → NADP(+) + 1-acyl-sn-glycerol 3-phosphate (16:1)  (endoplasmic reticulum membrane)
   Genes: AYR1

1200. 1-acyl-sn-glycerol-3-phosphate acyltransferase (1-16:0, 2-16:1), ER membrane
   palmitoleoyl-CoA + 1-acyl-sn-glycerol 3-phosphate (16:0) → CoA + phosphatidate (1-16:0, 2-16:1)  (endoplasmic reticulum membrane)
   Genes: ALE1

1201. PA phosphatase (1-16:0, 2-16:1), ER membrane
   H2O + phosphatidate (1-16:0, 2-16:1) → phosphate + diglyceride (1-16:0, 2-16:1)  (endoplasmic reticulum membrane)
   Genes: PAH1

1202. diacylglycerol acyltransferase (1-16:0, 2-16:1, 3-16:0), ER membrane
   palmitoyl-CoA + diglyceride (1-16:0, 2-16:1) → CoA + triglyceride (1-16:0, 2-16:1, 3-16:0)  (endoplasmic reticulum membrane)
   Genes: ARE1 or ARE2 or DGA1

1203. isa triglyceride for TAG (1-16:0, 2-16:1, 3-16:0)
   triglyceride (1-16:0, 2-16:1, 3-16:0) → 0.62963 triglyceride  (endoplasmic reticulum membrane)

1204. diacylglycerol acyltransferase (1-16:0, 2-16:1, 3-16:1), ER membrane
   palmitoleoyl-CoA + diglyceride (1-16:0, 2-16:1) → CoA + triglyceride (1-16:0, 2-16:1, 3-16:1)  (endoplasmic reticulum membrane)
   Genes: ARE1 or ARE2 or DGA1

1205. diacylglycerol acyltransferase (1-16:0, 2-16:1, 3-18:0), ER membrane
   stearoyl-CoA + diglyceride (1-16:0, 2-16:1) → CoA + triglyceride (1-16:0, 2-16:1, 3-18:0)  (endoplasmic reticulum membrane)
   Genes: ARE1 or ARE2 or DGA1

1206. isa triglyceride for TAG (1-16:0, 2-16:1, 3-18:0)
   triglyceride (1-16:0, 2-16:1, 3-18:0) → 0.654321 triglyceride  (endoplasmic reticulum membrane)

1207. diacylglycerol acyltransferase (1-16:0, 2-16:1, 3-18:1), ER membrane
   oleoyl-CoA + diglyceride (1-16:0, 2-16:1) → CoA + triglyceride (1-16:0, 2-16:1, 3-18:1)  (endoplasmic reticulum membrane)
   Genes: ARE1 or ARE2 or DGA1

1208. DAG kinase (1-16:0, 2-16:1), ER membrane
   diglyceride (1-16:0, 2-16:1) + CTP → H+ + phosphatidate (1-16:0, 2-16:1) + CDP  (endoplasmic reticulum membrane)
   Genes: DGK1

1209. CDP-diacylglycerol synthase (1-16:0, 2-16:1), ER membrane
   H+ + phosphatidate (1-16:0, 2-16:1) + CTP ⇌ diphosphate + CDP-diacylglycerol (1-16:0, 2-16:1)  (endoplasmic reticulum membrane)
   Genes: CDS1

1210. PS synthase (1-16:0, 2-16:1), ER membrane
   CDP-diacylglycerol (1-16:0, 2-16:1) + L-serine → H+ + CMP + phosphatidyl-L-serine (1-16:0, 2-16:1)  (endoplasmic reticulum membrane)
   Genes: CHO1

1211. isa phosphatidyl-L-serine for PS (1-16:0, 2-16:1)
   phosphatidyl-L-serine (1-16:0, 2-16:1) → 0.655172 phosphatidyl-L-serine  (endoplasmic reticulum membrane)

1212. PI synthase (1-16:0, 2-16:1), ER membrane
   CDP-diacylglycerol (1-16:0, 2-16:1) + myo-inositol → H+ + CMP + 1-phosphatidyl-1D-myo-inositol (1-16:0, 2-16:1)  (endoplasmic reticulum membrane)
   Genes: PIS1

1213. ethanolaminephosphotransferase (1-16:0, 2-16:1), ER membrane
   diglyceride (1-16:0, 2-16:1) + CDP-ethanolamine → H+ + CMP + phosphatidylethanolamine (1-16:0, 2-16:1)  (endoplasmic reticulum membrane)
   Genes: EPT1

1214. PE methyltransferase (1-16:0, 2-16:1), ER membrane
   phosphatidylethanolamine (1-16:0, 2-16:1) + S-adenosyl-L-methionine → H+ + S-adenosyl-L-homocysteine + phosphatidyl-N-methylethanolamine (1-16:0, 2-16:1)  (endoplasmic reticulum membrane)
   Genes: CHO2 or OPI3

1215. phosphatidyl-N-methylethanolamine methyltransferase (1-16:0, 2-16:1), ER membrane
   S-adenosyl-L-methionine + phosphatidyl-N-methylethanolamine (1-16:0, 2-16:1) → H+ + S-adenosyl-L-homocysteine + phosphatidyl-N,N-dimethylethanolamine (1-16:0, 2-16:1)  (endoplasmic reticulum membrane)
   Genes: OPI3

1216. phosphatidyl-N,N-dimethylethanolamine methyltransferase (1-16:0, 2-16:1), ER membrane
   S-adenosyl-L-methionine + phosphatidyl-N,N-dimethylethanolamine (1-16:0, 2-16:1) → H+ + S-adenosyl-L-homocysteine + phosphatidylcholine (1-16:0, 2-16:1)  (endoplasmic reticulum membrane)
   Genes: OPI3

1217. PC phospholipase B (1-16:0, 2-16:1), ER membrane
   H2O + phosphatidylcholine (1-16:0, 2-16:1) → H+ + palmitoleate + 1-acylglycerophosphocholine (16:0)  (endoplasmic reticulum membrane)
   Genes: NTE1

1218. LPC phospholipase B (16:0), ER membrane
   H2O + 1-acylglycerophosphocholine (16:0) → H+ + palmitate + sn-glycero-3-phosphocholine  (endoplasmic reticulum membrane)
   Genes: NTE1

1219. fatty-acid--CoA ligase (hexadecanoate), ER membrane
   CoA + ATP + palmitate ⇌ palmitoyl-CoA + AMP + diphosphate  (endoplasmic reticulum membrane)
   Genes: FAA4 or FAA1

1220. palmitoyl-CoA desaturase (n-C16:0CoA -> n-C16:1CoA), ER membrane
   H+ + palmitoyl-CoA + oxygen + NADH → 2 H2O + palmitoleoyl-CoA + NAD  (endoplasmic reticulum membrane)
   Genes: OLE1

1221. diacylglycerol acyltransferase (1-16:0, 2-18:1, 3-16:1), ER membrane
   palmitoleoyl-CoA + diglyceride (1-16:0, 2-18:1) → CoA + triglyceride (1-16:0, 2-18:1, 3-16:1)  (endoplasmic reticulum membrane)
   Genes: ARE1 or ARE2 or DGA1

1222. diacylglycerol acyltransferase (1-18:0, 2-18:1, 3-16:1), ER membrane
   palmitoleoyl-CoA + diglyceride (1-18:0, 2-18:1) → CoA + triglyceride (1-18:0, 2-18:1, 3-16:1)  (endoplasmic reticulum membrane)
   Genes: ARE1 or ARE2 or DGA1

1223. diacylglycerol acyltransferase (1-18:1, 2-18:1, 3-16:1), ER membrane
   palmitoleoyl-CoA + diglyceride (1-18:1, 2-18:1) → CoA + triglyceride (1-18:1, 2-18:1, 3-16:1)  (endoplasmic reticulum membrane)
   Genes: ARE1 or ARE2 or DGA1

1224. glycerol-3-phosphate acyltransferase (16:0), ER membrane
   palmitoyl-CoA + glycerol 3-phosphate → CoA + 1-acyl-sn-glycerol 3-phosphate (16:0)  (endoplasmic reticulum membrane)
   Genes: SCT1 or GPT2

1225. 1-acyl-sn-glycerol-3-phosphate acyltransferase (1-16:0, 2-18:1), ER membrane
   oleoyl-CoA + 1-acyl-sn-glycerol 3-phosphate (16:0) → CoA + phosphatidate (1-16:0, 2-18:1)  (endoplasmic reticulum membrane)
   Genes: SLC1 or ALE1

1226. PA phosphatase (1-16:0, 2-18:1), ER membrane
   H2O + phosphatidate (1-16:0, 2-18:1) → phosphate + diglyceride (1-16:0, 2-18:1)  (endoplasmic reticulum membrane)
   Genes: PAH1

1227. diacylglycerol acyltransferase (1-16:0, 2-18:1, 3-16:0), ER membrane
   palmitoyl-CoA + diglyceride (1-16:0, 2-18:1) → CoA + triglyceride (1-16:0, 2-18:1, 3-16:0)  (endoplasmic reticulum membrane)
   Genes: ARE1 or ARE2 or DGA1

1228. isa triglyceride for TAG (1-16:0, 2-18:1, 3-16:0)
   triglyceride (1-16:0, 2-18:1, 3-16:0) → 0.654321 triglyceride  (endoplasmic reticulum membrane)

1229. diacylglycerol acyltransferase (1-16:0, 2-18:1, 3-18:0), ER membrane
   stearoyl-CoA + diglyceride (1-16:0, 2-18:1) → CoA + triglyceride (1-16:0, 2-18:1, 3-18:0)  (endoplasmic reticulum membrane)
   Genes: ARE1 or ARE2 or DGA1

1230. isa triglyceride for TAG (1-16:0, 2-18:1, 3-18:0)
   triglyceride (1-16:0, 2-18:1, 3-18:0) → 0.679012 triglyceride  (endoplasmic reticulum membrane)

1231. diacylglycerol acyltransferase (1-16:0, 2-18:1, 3-18:1), ER membrane
   oleoyl-CoA + diglyceride (1-16:0, 2-18:1) → CoA + triglyceride (1-16:0, 2-18:1, 3-18:1)  (endoplasmic reticulum membrane)
   Genes: ARE1 or ARE2 or DGA1

1232. DAG kinase (1-16:0, 2-18:1), ER membrane
   diglyceride (1-16:0, 2-18:1) + CTP → H+ + phosphatidate (1-16:0, 2-18:1) + CDP  (endoplasmic reticulum membrane)
   Genes: DGK1

1233. CDP-diacylglycerol synthase (1-16:0, 2-18:1), ER membrane
   H+ + phosphatidate (1-16:0, 2-18:1) + CTP ⇌ diphosphate + CDP-diacylglycerol (1-16:0, 2-18:1)  (endoplasmic reticulum membrane)
   Genes: CDS1

1234. PS synthase (1-16:0, 2-18:1), ER membrane
   CDP-diacylglycerol (1-16:0, 2-18:1) + L-serine → H+ + CMP + phosphatidyl-L-serine (1-16:0, 2-18:1)  (endoplasmic reticulum membrane)
   Genes: CHO1

1235. isa phosphatidyl-L-serine for PS (1-16:0, 2-18:1)
   phosphatidyl-L-serine (1-16:0, 2-18:1) → 0.689655 phosphatidyl-L-serine  (endoplasmic reticulum membrane)

1236. PI synthase (1-16:0, 2-18:1), ER membrane
   CDP-diacylglycerol (1-16:0, 2-18:1) + myo-inositol → H+ + CMP + 1-phosphatidyl-1D-myo-inositol (1-16:0, 2-18:1)  (endoplasmic reticulum membrane)
   Genes: PIS1

1237. ethanolaminephosphotransferase (1-16:0, 2-18:1), ER membrane
   diglyceride (1-16:0, 2-18:1) + CDP-ethanolamine → H+ + CMP + phosphatidylethanolamine (1-16:0, 2-18:1)  (endoplasmic reticulum membrane)
   Genes: EPT1

1238. PE methyltransferase (1-16:0, 2-18:1), ER membrane
   S-adenosyl-L-methionine + phosphatidylethanolamine (1-16:0, 2-18:1) → H+ + S-adenosyl-L-homocysteine + phosphatidyl-N-methylethanolamine (1-16:0, 2-18:1)  (endoplasmic reticulum membrane)
   Genes: CHO2 or OPI3

1239. phosphatidyl-N-methylethanolamine methyltransferase (1-16:0, 2-18:1), ER membrane
   S-adenosyl-L-methionine + phosphatidyl-N-methylethanolamine (1-16:0, 2-18:1) → H+ + S-adenosyl-L-homocysteine + phosphatidyl-N,N-dimethylethanolamine (1-16:0, 2-18:1)  (endoplasmic reticulum membrane)
   Genes: OPI3

1240. phosphatidyl-N,N-dimethylethanolamine methyltransferase (1-16:0, 2-18:1), ER membrane
   S-adenosyl-L-methionine + phosphatidyl-N,N-dimethylethanolamine (1-16:0, 2-18:1) → H+ + S-adenosyl-L-homocysteine + phosphatidylcholine (1-16:0, 2-18:1)  (endoplasmic reticulum membrane)
   Genes: OPI3

1241. PC phospholipase B (1-16:0, 2-18:1), ER membrane
   H2O + phosphatidylcholine (1-16:0, 2-18:1) → H+ + oleate + 1-acylglycerophosphocholine (16:0)  (endoplasmic reticulum membrane)
   Genes: NTE1

1242. isa phosphatidylcholine for PC (1-16:0, 2-18:1)
   phosphatidylcholine (1-16:0, 2-18:1) → 0.7 phosphatidylcholine  (endoplasmic reticulum membrane)

1243. isa phosphatidylethanolamine for PE (1-16:0, 2-18:1)
   phosphatidylethanolamine (1-16:0, 2-18:1) → 0.684211 phosphatidylethanolamine  (endoplasmic reticulum membrane)

1244. cholinephosphotransferase (1-16:0, 2-18:1), ER membrane
   diglyceride (1-16:0, 2-18:1) + CDP-choline → H+ + CMP + phosphatidylcholine (1-16:0, 2-18:1)  (endoplasmic reticulum membrane)
   Genes: EPT1 or CPT1

1245. dihydroxyacetone phosphate acyltransferase (16:0), ER membrane
   palmitoyl-CoA + dihydroxyacetone phosphate → CoA + acylglycerone phosphate (16:0)  (endoplasmic reticulum membrane)
   Genes: SCT1 or GPT2

1246. acyl dhap reductase (16:0), ER membrane
   H+ + NADPH + acylglycerone phosphate (16:0) → NADP(+) + 1-acyl-sn-glycerol 3-phosphate (16:0)  (endoplasmic reticulum membrane)
   Genes: AYR1

1247. diacylglycerol acyltransferase (1-18:0, 2-18:1, 3-16:0), ER membrane
   palmitoyl-CoA + diglyceride (1-18:0, 2-18:1) → CoA + triglyceride (1-18:0, 2-18:1, 3-16:0)  (endoplasmic reticulum membrane)
   Genes: ARE1 or ARE2 or DGA1

1248. isa triglyceride for TAG (1-18:0, 2-18:1, 3-16:0)
   triglyceride (1-18:0, 2-18:1, 3-16:0) → 0.679012 triglyceride  (endoplasmic reticulum membrane)

1249. diacylglycerol acyltransferase (1-18:1, 2-18:1, 3-16:0), ER membrane
   palmitoyl-CoA + diglyceride (1-18:1, 2-18:1) → CoA + triglyceride (1-18:1, 2-18:1, 3-16:0)  (endoplasmic reticulum membrane)
   Genes: ARE1 or ARE2 or DGA1

1250. isa triglyceride for TAG (1-18:1, 2-18:1, 3-16:0)
   triglyceride (1-18:1, 2-18:1, 3-16:0) → 0.679012 triglyceride  (endoplasmic reticulum membrane)

1251. isa phosphatidylcholine for PC (1-16:0, 2-16:1)
   phosphatidylcholine (1-16:0, 2-16:1) → 0.666667 phosphatidylcholine  (endoplasmic reticulum membrane)

1252. isa phosphatidylethanolamine for PE (1-16:0, 2-16:1)
   phosphatidylethanolamine (1-16:0, 2-16:1) → 0.649123 phosphatidylethanolamine  (endoplasmic reticulum membrane)

1253. cholinephosphotransferase (1-16:0, 2-16:1), ER membrane
   diglyceride (1-16:0, 2-16:1) + CDP-choline → H+ + CMP + phosphatidylcholine (1-16:0, 2-16:1)  (endoplasmic reticulum membrane)
   Genes: EPT1 or CPT1

1254. isa phosphatidylcholine for PC (1-18:0, 2-16:1)
   phosphatidylcholine (1-18:0, 2-16:1) → 0.7 phosphatidylcholine  (endoplasmic reticulum membrane)

1255. isa phosphatidylethanolamine for PE (1-18:0, 2-16:1)
   phosphatidylethanolamine (1-18:0, 2-16:1) → 0.684211 phosphatidylethanolamine  (endoplasmic reticulum membrane)

1256. cholinephosphotransferase (1-18:0, 2-16:1), ER membrane
   diglyceride (1-18:0, 2-16:1) + CDP-choline → H+ + CMP + phosphatidylcholine (1-18:0, 2-16:1)  (endoplasmic reticulum membrane)
   Genes: EPT1 or CPT1

1257. 1-acyl-sn-glycerol-3-phosphate acyltransferase (1-18:0, 2-18:1), ER membrane
   oleoyl-CoA + 1-acyl-sn-glycerol 3-phosphate (18:0) → CoA + phosphatidate (1-18:0, 2-18:1)  (endoplasmic reticulum membrane)
   Genes: SLC1 or ALE1

1258. PA phosphatase (1-18:0, 2-18:1), ER membrane
   H2O + phosphatidate (1-18:0, 2-18:1) → phosphate + diglyceride (1-18:0, 2-18:1)  (endoplasmic reticulum membrane)
   Genes: PAH1

1259. diacylglycerol acyltransferase (1-18:0, 2-18:1, 3-18:0), ER membrane
   stearoyl-CoA + diglyceride (1-18:0, 2-18:1) → CoA + triglyceride (1-18:0, 2-18:1, 3-18:0)  (endoplasmic reticulum membrane)
   Genes: ARE1 or ARE2 or DGA1

1260. isa triglyceride for TAG (1-18:0, 2-18:1, 3-18:0)
   triglyceride (1-18:0, 2-18:1, 3-18:0) → 0.703704 triglyceride  (endoplasmic reticulum membrane)

1261. diacylglycerol acyltransferase (1-18:0, 2-18:1, 3-18:1), ER membrane
   oleoyl-CoA + diglyceride (1-18:0, 2-18:1) → CoA + triglyceride (1-18:0, 2-18:1, 3-18:1)  (endoplasmic reticulum membrane)
   Genes: ARE1 or ARE2 or DGA1

1262. DAG kinase (1-18:0, 2-18:1), ER membrane
   diglyceride (1-18:0, 2-18:1) + CTP → H+ + phosphatidate (1-18:0, 2-18:1) + CDP  (endoplasmic reticulum membrane)
   Genes: DGK1

1263. CDP-diacylglycerol synthase (1-18:0, 2-18:1), ER membrane
   H+ + phosphatidate (1-18:0, 2-18:1) + CTP ⇌ diphosphate + CDP-diacylglycerol (1-18:0, 2-18:1)  (endoplasmic reticulum membrane)
   Genes: CDS1

1264. PS synthase (1-18:0, 2-18:1), ER membrane
   CDP-diacylglycerol (1-18:0, 2-18:1) + L-serine → H+ + CMP + phosphatidyl-L-serine (1-18:0, 2-18:1)  (endoplasmic reticulum membrane)
   Genes: CHO1

1265. isa phosphatidyl-L-serine for PS (1-18:0, 2-18:1)
   phosphatidyl-L-serine (1-18:0, 2-18:1) → 0.724138 phosphatidyl-L-serine  (endoplasmic reticulum membrane)

1266. PI synthase (1-18:0, 2-18:1), ER membrane
   CDP-diacylglycerol (1-18:0, 2-18:1) + myo-inositol → H+ + CMP + 1-phosphatidyl-1D-myo-inositol (1-18:0, 2-18:1)  (endoplasmic reticulum membrane)
   Genes: PIS1

1267. lysoPI acyltransferase (1-18:0, 2-18:1), ER membrane
   stearoyl-CoA + sn-2-acyl-1-lysophosphatidylinositol (18:1) ⇌ CoA + 1-phosphatidyl-1D-myo-inositol (1-18:0, 2-18:1)  (endoplasmic reticulum membrane)
   Genes: CST26

1268. ethanolaminephosphotransferase (1-18:0, 2-18:1), ER membrane
   diglyceride (1-18:0, 2-18:1) + CDP-ethanolamine → H+ + CMP + phosphatidylethanolamine (1-18:0, 2-18:1)  (endoplasmic reticulum membrane)
   Genes: EPT1

1269. PE methyltransferase (1-18:0, 2-18:1), ER membrane
   S-adenosyl-L-methionine + phosphatidylethanolamine (1-18:0, 2-18:1) → H+ + S-adenosyl-L-homocysteine + phosphatidyl-N-methylethanolamine (1-18:0, 2-18:1)  (endoplasmic reticulum membrane)
   Genes: CHO2 or OPI3

1270. phosphatidyl-N-methylethanolamine methyltransferase (1-18:0, 2-18:1), ER membrane
   S-adenosyl-L-methionine + phosphatidyl-N-methylethanolamine (1-18:0, 2-18:1) → H+ + S-adenosyl-L-homocysteine + phosphatidyl-N,N-dimethylethanolamine (1-18:0, 2-18:1)  (endoplasmic reticulum membrane)
   Genes: OPI3

1271. phosphatidyl-N,N-dimethylethanolamine methyltransferase (1-18:0, 2-18:1), ER membrane
   S-adenosyl-L-methionine + phosphatidyl-N,N-dimethylethanolamine (1-18:0, 2-18:1) → H+ + S-adenosyl-L-homocysteine + phosphatidylcholine (1-18:0, 2-18:1)  (endoplasmic reticulum membrane)
   Genes: OPI3

1272. PC phospholipase B (1-18:0, 2-18:1), ER membrane
   H2O + phosphatidylcholine (1-18:0, 2-18:1) → H+ + oleate + 1-acylglycerophosphocholine (18:0)  (endoplasmic reticulum membrane)
   Genes: NTE1

1273. isa phosphatidylcholine for PC (1-18:0, 2-18:1)
   phosphatidylcholine (1-18:0, 2-18:1) → 0.733333 phosphatidylcholine  (endoplasmic reticulum membrane)

1274. isa phosphatidylethanolamine for PE (1-18:0, 2-18:1)
   phosphatidylethanolamine (1-18:0, 2-18:1) → 0.719298 phosphatidylethanolamine  (endoplasmic reticulum membrane)

1275. cholinephosphotransferase (1-18:0, 2-18:1), ER membrane
   diglyceride (1-18:0, 2-18:1) + CDP-choline → H+ + CMP + phosphatidylcholine (1-18:0, 2-18:1)  (endoplasmic reticulum membrane)
   Genes: EPT1 or CPT1

1276. dihydroxyacetone phosphate acyltransferase (18:0), ER membrane
   stearoyl-CoA + dihydroxyacetone phosphate → CoA + acylglycerone phosphate (18:0)  (endoplasmic reticulum membrane)
   Genes: GPT2

1277. acyl dhap reductase (18:0), ER membrane
   H+ + NADPH + acylglycerone phosphate (18:0) → NADP(+) + 1-acyl-sn-glycerol 3-phosphate (18:0)  (endoplasmic reticulum membrane)
   Genes: AYR1

1278. diacylglycerol acyltransferase (1-18:1, 2-16:1, 3-18:0), ER membrane
   stearoyl-CoA + diglyceride (1-18:1, 2-16:1) → CoA + triglyceride (1-18:1, 2-16:1, 3-18:0)  (endoplasmic reticulum membrane)
   Genes: ARE1 or ARE2 or DGA1

1279. isa triglyceride for TAG (1-18:1, 2-16:1, 3-18:0)
   triglyceride (1-18:1, 2-16:1, 3-18:0) → 0.679012 triglyceride  (endoplasmic reticulum membrane)

1280. diacylglycerol acyltransferase (1-18:1, 2-18:1, 3-18:0), ER membrane
   stearoyl-CoA + diglyceride (1-18:1, 2-18:1) → CoA + triglyceride (1-18:1, 2-18:1, 3-18:0)  (endoplasmic reticulum membrane)
   Genes: ARE1 or ARE2 or DGA1